A KEGG organism pathway
Organism: Pseudomonas aeruginosa PA1 (Prokaryotes > Bacteria > other Gammaproteobacteria > Pseudomonas)
Genes are placed on KEGG's reference pathway by orthology. The organism may not use every step.

Interactions and regulation (reference wiring, genes placed by orthology):
- Key: -> activation, -| inhibition, => induced expression, =| repressed expression, --- binding, -+- dissociation, ..> indirect effect, -/- lost interaction, ... state change.
- C18G peptide -> PA1S_20000 [phoQ]
- PA1S_20000 [phoQ] -> PA1S_20005 [phoP]
- PA1S_20005 [phoP] => PA1S_07660 [arnB]; PA1S_07655 [arnC]; PA1S_07650 [arnA]; PA1S_07645 [arnD]; PA1S_07640 [arnT]; PA1S_07635 [arnE]; PA1S_07630 [arnF]
- Polymyxin B (INN)/Colistin (INN) -> PA1S_16975 [parS]
- PA1S_16975 [parS] -> PA1S_16970 [parR]
- PA1S_16970 [parR] => PA1S_07660 [arnB]; PA1S_07655 [arnC]; PA1S_07650 [arnA]; PA1S_07645 [arnD]; PA1S_07640 [arnT]; PA1S_07635 [arnE]; PA1S_07630 [arnF]
- PA1S_06475 [lasB] -| LL-37
- PA1S_19670 [prtC] -| LL-37
- PA1S_09355 [cpxR] => PA1S_26845 [amiABC]/PA1S_29880 [amiABC]; PA1S_11140 [ldtA_B_C_E]; PA1S_22825 [degP]; PA1S_29635 [dsbA]; PA1S_09240 [PPIA]
- PA1S_02155 [acrA]/PA1S_23765 [acrA] --- PA1S_02160 [acrB]/PA1S_23770 [acrB]
- the complex of PA1S_02155 [acrA]/PA1S_23765 [acrA] + PA1S_02160 [acrB]/PA1S_23770 [acrB] --- PA1S_04100 [tolC]/PA1S_24890 [tolC]/PA1S_26980 [tolC]
- PA1S_07190 [lpxA] -> KDO2-lipid A

Genes:
- PA1S_20000: histidine kinase [K07637; EC 2.7.13.3]
- PA1S_20005: transcriptional regulator [K07660]
- PA1S_16975: ATPase [K18072; EC 2.7.13.3]
- PA1S_16970: transcriptional regulator [K18073]
- PA1S_07660: UDP-4-amino-4-deoxy-L-arabinose-oxoglutarate aminotransferase [K07806; EC 2.6.1.87]
- PA1S_07655: UDP phosphate 4-deoxy-4-formamido-L-arabinose transferase [K10012; EC 2.4.2.53]
- PA1S_07650: UDP-4-amino-4-deoxy-L-arabinose formyltransferase [K10011; EC 2.1.2.13, 1.1.1.305]
- PA1S_07645: 4-deoxy-4-formamido-L-arabinose-phospho-UDP deformylase [K13014; EC 3.5.1.-]
- PA1S_07640: 4-amino-4-deoxy-L-arabinose transferase [K07264; EC 2.4.2.43]
- PA1S_07635: 4-amino-4-deoxy-L-arabinose-phospho-UDP flippase [K12962]
- PA1S_07630: 4-amino-4-deoxy-L-arabinose-phospho-UDP flippase [K12963]
- PA1S_08795: hydrolase [K03760; EC 2.7.8.43]
- PA1S_15835: hydrolase [K03760; EC 2.7.8.43]
- PA1S_06475: peptidase M4 [K01399; EC 3.4.24.26]
- PA1S_19670: serine 3-dehydrogenase [K01406; EC 3.4.24.40]
- PA1S_09355: chemotaxis protein CheY [K07662]
- PA1S_26845: N-acetylmuramoyl-L-alanine amidase [K01448; EC 3.5.1.28]
- PA1S_29880: N-acetylmuramoyl-L-alanine amidase [K01448; EC 3.5.1.28]
- PA1S_11140: hypothetical protein [K19236]
- PA1S_22825: serine peptidase [K04771; EC 3.4.21.107]
- PA1S_29635: thiol:disulfide interchange protein [K03673; EC 1.8.4.15]
- PA1S_09240: peptidylprolyl isomerase [K03767; EC 5.2.1.8]
- PA1S_02155: antibiotic transporter [K03585]
- PA1S_23765: RND transporter [K03585]
- PA1S_02160: multidrug transporter [K18138]
- PA1S_23770: acriflavine resistance protein B [K18138]
- PA1S_04100: hypothetical protein [K12340]
- PA1S_24890: hypothetical protein [K12340]
- PA1S_26980: channel protein TolC [K12340]
- PA1S_07190: UDP-N-acetylglucosamine acyltransferase [K00677; EC 2.3.1.129]
- PA1S_21825: hypothetical protein [K14205; EC 2.3.2.3]

The pathway described above: Cationic antimicrobial peptide (CAMP) resistance - Pseudomonas aeruginosa PA1
KEGG pathway paep01503
Class: Human Diseases > Drug resistance: antimicrobial
